One subsystem of SRR9220567.asm1 (Gibbons-Lab/2021_microbiome_course_data), a genome-scale metabolic model of an organism or community that the file does not name: 20 reactions and 14 genes.
The model file names no subsystems; reactions are grouped by the subsystem or pathway that their identifiers have in BiGG, VMH, KEGG or MetaCyc, so a group may be only a fragment of its pathway.

1. Betaine-aldehyde dehydrogenase, EC 1.2.1.8
   Betaine aldehyde + H2O + Nicotinamide adenine dinucleotide phosphate → Glycine betaine + 2 H+ + Nicotinamide adenine dinucleotide phosphate - reduced  (cytosol)
   Genes: k141_177_3 or k141_429_13
   Rhea 30067, 30068; KEGG R02566; MetaNetX MNXR96238

2. Glycine betaine demethylase
   Glycine betaine + H2O + O2 → N,N-Dimethylglycine + Formaldehyde + Hydrogen peroxide  (cytosol)
   Genes: k141_407_62

3. Dimethylglycine dehydrogenase
   N,N-Dimethylglycine + H2O + Nicotinamide adenine dinucleotide ⇌ Formaldehyde + H+ + Nicotinamide adenine dinucleotide - reduced + Sarcosine  (cytosol)
   Genes: k141_152_161 and k141_25_39

4. Sarcosine oxidase  tetrahydrofolate dependent
   O2 + Sarcosine + 5,6,7,8-Tetrahydrofolate → Glycine + Hydrogen peroxide + 5,10-Methylenetetrahydrofolate  (cytosol)
   Genes: k141_421_26

5. Creatinase
   Creatine cytosol + H2O → Sarcosine + Urea  (cytosol)
   Genes: k141_292_45

6. Carnitine 3 dehydrogenase
   L-Carnitine + Nicotinamide adenine dinucleotide → 3 dehydrocarnitine + H+ + Nicotinamide adenine dinucleotide - reduced  (cytosol)

7. 3 oxoacid CoA transferase  Succinyl CoA dehydrocarnitine
   3 dehydrocarnitine + Succinyl-CoA → 3 dehydrocarnitine coenzyme A + Succinate  (cytosol)
   Genes: k141_223_53 and k141_223_54

8. Glycine betaine CoA C acetyltransferase
   Coenzyme A + 3 dehydrocarnitine coenzyme A ⇌ Acetyl-CoA + Glycine betaine coenzyme A  (cytosol)
   Genes: k141_492_65

9. Glycine betaine CoA thioesterase
   Glycine betaine coenzyme A + H2O → Coenzyme A + Glycine betaine + H+  (cytosol)

10. Gamma glutamyl delta amino valeric acid hydrolase
   Gamma glutamyl gamma delta Aminovalerate acid + H2O → 5-Aminopentanoate + L-Glutamate  (cytosol)
   Genes: k141_459_53

11. Gamma glutamyl cadaverine synthase
   1,5-Diaminopentane + ATP + L-Glutamate → ADP + Gamma glutamyl cadaverine synthase + H+ + Phosphate  (cytosol)
   Genes: k141_459_54

12. Gamma glutamyl cadaverine oxidase
   Gamma glutamyl cadaverine synthase + H2O + O2 → Gamma glutamyl delta Aminopentanal + Hydrogen peroxide + Ammonium  (cytosol)
   Genes: k141_459_50

13. Gamma glutamyl delta aminovalerate dehydrogenase
   Gamma glutamyl delta Aminopentanal + H2O + Nicotinamide adenine dinucleotide ⇌ Gamma glutamyl gamma delta Aminovalerate acid + 2 H+ + Nicotinamide adenine dinucleotide - reduced  (cytosol)
   Genes: k141_459_51

14. Gamma glutamyl diaminopropane synthase
   1 3 Diaminopropane + ATP + L-Glutamate → ADP + Gamma glutamyl diaminopropane + H+ + Phosphate  (cytosol)
   Genes: k141_459_54

15. Gamma glutamyl diaminopropane oxidase
   Gamma glutamyl diaminopropane + H2O + O2 → Gamma glutamyl beta Aminopropion aldehyde + Hydrogen peroxide + Ammonium  (cytosol)
   Genes: k141_459_50

16. Gamma glutamyl beta aminopropionate dehydrogenase
   Gamma glutamyl beta Aminopropion aldehyde + H2O + Nicotinamide adenine dinucleotide ⇌ Gamma glutamyl gamma beta Aminopropionate + 2 H+ + Nicotinamide adenine dinucleotide - reduced  (cytosol)
   Genes: k141_459_51

17. Gamma glutamyl beta aminopropionic acid hydrolase
   Gamma glutamyl gamma beta Aminopropionate + H2O → Beta-Alanine + L-Glutamate  (cytosol)
   Genes: k141_459_53

18. Gamma glutamyl spermidine synthase
   ATP + L-Glutamate + Spermidine → ADP + Gamma glutamyl spermidine + H+ + Phosphate  (cytosol)
   Genes: k141_459_54

19. Gamma glutamyl spermidine oxidase
   Gamma glutamyl spermidine + H2O + O2 → 1 3 Diaminopropane + Gamma-glutamyl-gamma-butyraldehyde + Hydrogen peroxide  (cytosol)
   Genes: k141_459_50

20. Gamma glutamyl gamma aminobutyric acid dehydrogenase
   Gamma-glutamyl-gamma-butyraldehyde + H2O + Nicotinamide adenine dinucleotide ⇌ Gamma-glutamyl-gamma aminobutyric acid + 2 H+ + Nicotinamide adenine dinucleotide - reduced  (cytosol)
   Genes: k141_459_51

Subsystem: Alternate Carbon and Nitrogen source, Amines and Polyamines Metabolism